Path2Models BMID000000141958: Novobiocin biosynthesis
Organism: Lacinutrix sp. (strain 5H-3-7-4)
2 reactions and 5 genes.
The model assigns no subsystems; reactions are grouped by the KEGG pathway of their KEGG reaction, so a group may be only a fragment of its pathway. Arrows are two-way because the pipeline did not curate directions.

1. L-tyrosine:2-oxoglutarate aminotransferase (MNXR32524_i), EC 2.6.1.1, 2.6.1.5, 2.6.1.57, 2.6.1.9
   2-oxoglutarate + L-tyrosine zwitterion <-> 3-(4-hydroxyphenyl)pyruvate + L-glutamate  (intracellular)
   Genes: Lacal_0518 or Lacal_1435 or Lacal_2431
   KEGG R00734

2. Prephenate:NAD+ oxidoreductase(decarboxylating) (MNXR4402_i), EC 1.3.1.12, 1.3.1.43, 1.3.1.52
   prephenate + NAD(+) <-> NADH(2-) + CO(2) + 3-(4-hydroxyphenyl)pyruvate  (intracellular)
   Genes: Lacal_0456 or MetaCyc_GHSZ_465_MONOMER
   KEGG R01728

Genes: Lacal_0518, Lacal_1435, Lacal_2431, Lacal_0456, MetaCyc_GHSZ_465_MONOMER